Transport, mitochondrial membrane in Yarrowia lipolytica
Subsystem of Genome-scale model of Yarrowia lipolytica W29 (yhong075-sketch/iyali26_gem), a genome-scale metabolic model of Yarrowia lipolytica. It holds 9 reactions.

- H2O [cytoplasm] <=> H2O [mitochondrial membrane]. H2O transport, cytoplasm-mitochondrial membrane, no gene assigned.
- CO2 [cytoplasm] <=> CO2 [mitochondrial membrane]. carbon dioxide transport, cytoplasm-mitochondrial membrane, no gene assigned.
- palmitoleoyl-CoA [cytoplasm] <=> palmitoleoyl-CoA [mitochondrial membrane]. palmitoleoyl-CoA transport, cytoplasm-mitochondrial membrane, no gene assigned.
- oleoyl-CoA [cytoplasm] <=> oleoyl-CoA [mitochondrial membrane]. oleoyl-CoA transport, cytoplasm-mitochondrial membrane, no gene assigned.
- palmitate [mitochondrial membrane] <=> palmitate [cytoplasm]. palmitate transport, mitochondrial membrane-cytoplasm, no gene assigned.
- stearate [mitochondrial membrane] <=> stearate [cytoplasm]. stearate transport, mitochondrial membrane-cytoplasm, no gene assigned.
- CoA [mitochondrial membrane] <=> CoA [cytoplasm]. coenzyme A transport, mitochondrial membrane-cytoplasm, no gene assigned.
- diglyceride [mitochondrial membrane] <=> diglyceride [cytoplasm]. diglyceride transport, mitochondrial membrane-cytoplasm, no gene assigned.
- linoleoyl-CoA [cytoplasm] <=> linoleoyl-CoA [mitochondrial membrane]. linoleoyl-CoA transport, cytoplasm-mitochondrial membrane, no gene assigned.